L-serine degradation in Acutalibacter muris
Subsystem of KB18 (AGStecher/OMM12-Resource), a genome-scale metabolic model of Acutalibacter muris. It holds 3 reactions and 1 gene.

- L-Serine => Pyruvate + NH3 in the cytosol. L-serine ammonia-lyase (EC 4.3.1.17, 4.2.1.13), encoded by QQR29287_1.
- L-Serine <=> H2O + Dehydroalanine in the cytosol. L-Serine hydro-lyase (deaminating) (EC 4.3.1.17, 4.2.1.13), encoded by QQR29287_1.
- H2O + Dehydroalanine => Pyruvate + NH3 in the cytosol. 2-Aminoacrylate aminohydrolase (EC 4.3.1.17, 4.2.1.13), encoded by QQR29287_1.